1349.244 (emmamglass/PATHGENN): Metabolism of xenobiotics by cytochrome P450
Organism: Streptococcus uberis
21 reactions and 5 genes.
The model file names no subsystems; reactions are grouped by the subsystem or pathway that their identifiers have in BiGG, VMH, KEGG or MetaCyc, so a group may be only a fragment of its pathway.
Identifiers like pta:HPL003_12505 are KEGG genes, often of other species, which seem to stand in for this genome's matching genes.

1. 1,2-Dihydronaphthalene-1,2-diol dehydrogenase, EC 1.3.1.20
   1,2-Dihydronaphthalene-1,2-diol + NADP => 1,2-Naphthalenediol + NADPH + H+  (cytosol)
   Genes: pta:HPL003_12505

2. Trichloroethanol:NAD+ oxidoreductase, EC 1.1.1.1
   Chloral hydrate + NADH + H+ <=> Trichloroethanol + H2O + NAD  (cytosol)
   Genes: sub:SUB0101 or sub:SUB1076

3. glutathione-S-transferase, EC 2.5.1.18
   2,3-Epoxyaflatoxin B1 + GSH <=> Aflatoxin B1exo-8,9-epoxide-GSH  (cytosol)
   Genes: sjp:SJA_C1-19860 or sar:SAR0971

4. 1,1-Dichloroethylene-Epoxide:Glutathione S-(Chloroepoxyethyl)Transferase [2-(S-Glutathionyl)Acetyl-Chloride-Forming], EC 2.5.1.18
   2,2-Dichlorooxirane + GSH <=> 2-(S-Glutathionyl)acetyl chloride + Cl- + H+  (cytosol)
   Genes: sjp:SJA_C1-19860 or sar:SAR0971

5. Trichloroethene:Glutathione S-(1,2-Dichlorovinyl)Transferase, EC 2.5.1.18
   TCE + GSH <=> DCVG + H+ + Cl-  (cytosol)
   Genes: sjp:SJA_C1-19860 or sar:SAR0971

6. 2-(S-Glutathionyl)Acetyl-Chloride:Glutathione 2-(S-Glutathionyl)Acetyltransferase, EC 2.5.1.18
   GSH + 2-(S-Glutathionyl)acetyl chloride <=> 2-(S-Glutathionyl)acetyl glutathione + H+ + Cl-  (cytosol)
   Genes: sjp:SJA_C1-19860 or sar:SAR0971

7. Chloroacetyl-Chloride:Glutathione S-Chloroacetyltransferase, EC 2.5.1.18
   Chloroacetyl chloride + GSH <=> S-(2-Chloroacetyl)glutathione + H+ + Cl-  (cytosol)
   Genes: sjp:SJA_C1-19860 or sar:SAR0971

8. 1-Nitro-5-Hydroxy-6-Glutathionyl-5,6-Dihydronaphthalene Glutathione-Lyase (Epoxide-Forming), EC 2.5.1.18
   1-Nitronaphthalene-5,6-oxide + GSH <=> 1-Nitro-5-hydroxy-6-glutathionyl-5,6-dihydronaphthalene  (cytosol)
   Genes: sjp:SJA_C1-19860 or sar:SAR0971

9. 1-Nitro-7-Hydroxy-8-Glutathionyl-7,8-Dihydronaphthalene Glutathione-Lyase (Epoxide-Forming), EC 2.5.1.18
   1-Nitronaphthalene-7,8-oxide + GSH <=> 1-Nitro-7-hydroxy-8-glutathionyl-7,8-dihydronaphthalene  (cytosol)
   Genes: sjp:SJA_C1-19860 or sar:SAR0971

10. 2,3-Dihydro-2-S-Glutathionyl-3-Hydroxy Bromobenzene Glutathione-Lyase (Epoxide-Forming), EC 2.5.1.18
   Bromobenzene-2,3-oxide + GSH <=> 2,3-Dihydro-2-S-glutathionyl-3-hydroxy bromobenzene  (cytosol)
   Genes: sjp:SJA_C1-19860 or sar:SAR0971

11. 7,8-dihydro-7-hydroxy-8-S-glutathionyl-benzo[a]pyrene hydrolase, EC 2.5.1.18
   Benzo[a]pyrene-cis-7,8-dihydrodiol + GSH <=> 7,8-Dihydro-7-hydroxy-8-S-glutathionyl-benzo[a]pyrene + H2O  (cytosol)
   Genes: sjp:SJA_C1-19860 or sar:SAR0971

12. (1S)-Hydroxy-(2S)-Glutathionyl-1,2-Dihydronaphthalene Glutathione-Lyase (Epoxide-Forming), EC 2.5.1.18
   (1S,2R)-Naphthalene epoxide + GSH <=> (1S)-Hydroxy-(2S)-glutathionyl-1,2-dihydronaphthalene  (cytosol)
   Genes: sjp:SJA_C1-19860 or sar:SAR0971

13. S-(2,2-Dichloro-1-Hydroxy)Ethyl-Glutathione 2,2-Dichloroacetaldehyde-Lyase (Glutathione-Forming), EC 2.5.1.18
   2,2-Dichloroacetaldehyde + GSH <=> S-(2,2-Dichloro-1-hydroxy)ethyl glutathione  (cytosol)
   Genes: sjp:SJA_C1-19860 or sar:SAR0971

14. 4,5-Dihydro-4-Hydroxy-5-S-Glutathionyl-Benzo[A]Pyrene Glutathione-Lyase (Epoxide-Forming), EC 2.5.1.18
   Benzo[a]pyrene-4,5-oxide + GSH <=> 4,5-Dihydro-4-hydroxy-5-S-glutathionyl-benzo[a]pyrene  (cytosol)
   Genes: sjp:SJA_C1-19860 or sar:SAR0971

15. 2-Bromoacetaldehyde:Glutathione S-(Formylmethyl)Transferase, EC 2.5.1.18
   2-Bromoacetaldehyde + GSH <=> HBr + S-(Formylmethyl)glutathione + H+  (cytosol)
   Genes: sjp:SJA_C1-19860 or sar:SAR0971

16. 1,2-Dibromoethane:Glutathione Ethylenetransferase, EC 2.5.1.18
   1,2-Dibromoethane + GSH <=> Glutathione episulfonium ion + H+ + 2 HBr  (cytosol)
   Genes: sjp:SJA_C1-19860 or sar:SAR0971

17. (1R)-Glutathionyl-(2R)-Hydroxy-1,2-Dihydronaphthalene Glutathione-Lyase (Epoxide-Forming), EC 2.5.1.18
   GSH + (1S,2R)-Naphthalene epoxide <=> (1R)-Glutathionyl-(2R)-hydroxy-1,2-dihydronaphthalene  (cytosol)
   Genes: sjp:SJA_C1-19860 or sar:SAR0971

18. 3,4-Dihydro-3-Hydroxy-4-S-Glutathionyl Bromobenzene Glutathione-Lyase (Epoxide-Forming), EC 2.5.1.18
   Bromobenzene-3,4-oxide + GSH <=> 3,4-Dihydro-3-hydroxy-4-S-glutathionyl bromobenzene  (cytosol)
   Genes: sjp:SJA_C1-19860 or sar:SAR0971

19. 1-Nitro-5-Glutathionyl-6-Hydroxy-5,6-Dihydronaphthalene Glutathione-Lyase (Epoxide-Forming), EC 2.5.1.18
   GSH + 1-Nitronaphthalene-5,6-oxide <=> 1-Nitro-5-glutathionyl-6-hydroxy-5,6-dihydronaphthalene  (cytosol)
   Genes: sjp:SJA_C1-19860 or sar:SAR0971

20. (1R)-Hydroxy-(2R)-Glutathionyl-1,2-Dihydronaphthalene Glutathione-Lyase (Epoxide-Forming), EC 2.5.1.18
   (1R,2S)-Naphthalene epoxide + GSH <=> (1R)-Hydroxy-(2R)-glutathionyl-1,2-dihydronaphthalene  (cytosol)
   Genes: sjp:SJA_C1-19860 or sar:SAR0971

21. 1-Nitro-7-Glutathionyl-8-Hydroxy-7,8-Dihydronaphthalene Glutathione-Lyase (Epoxide-Forming), EC 2.5.1.18
   GSH + 1-Nitronaphthalene-7,8-oxide <=> 1-Nitro-7-glutathionyl-8-hydroxy-7,8-dihydronaphthalene  (cytosol)
   Genes: sjp:SJA_C1-19860 or sar:SAR0971